Ubiquinone and other terpenoid-quinone biosynthesis in Lactobacillus iners
Subsystem of Lactobacillus iners LactinV 03V1-b (Tjmoutinho/Lactobacillus), a genome-scale metabolic model of Lactobacillus iners. It holds 6 reactions.
The model file names no subsystems; reactions are grouped by the subsystem or pathway that their identifiers have in BiGG, VMH, KEGG or MetaCyc, so a group may be only a fragment of its pathway.

1. rxn03397_c, EC 2.1.1.201
   S-Adenosyl-L-methionine + 2-Octaprenyl-6-methoxy-1,4-benzoquinone → S-Adenosyl-homocysteine + H+ + 2-Octaprenyl-3-methyl-6-methoxy-1,4-benzoquinone  (cytosol)

2. 2-Octaprenyl-3-methyl-6-methoxy-1,4-benzoquinone ,NADPH2:oxygen oxidoreductase, EC 1.14.13.-
   NADPH + O2 + H+ + 2-Octaprenyl-3-methyl-6-methoxy-1,4-benzoquinone → H2O + NADP + 2-Octaprenyl-3-methyl-5-hydroxy-6-methoxy-1,4-benzoquinone  (cytosol)

3. 3-demethylubiquinone-9 3-o-methyltransferase, EC 2.1.1.64
   S-Adenosyl-L-methionine + 2-Octaprenyl-3-methyl-5-hydroxy-6-methoxy-1,4-benzoquinone → S-Adenosyl-homocysteine + H+ + Ubiquinone-8  (cytosol)

4. S-adenosyl-L-methionine:3-(all-trans-octaprenyl)benzene-1,2-diol 2-O-methyltransferase, EC 2.1.1.222
   S-Adenosyl-L-methionine + 2-Octaprenyl-6-hydroxyphenol → S-Adenosyl-homocysteine + H+ + 2-Octaprenyl-6-methoxyphenol  (cytosol)

5. all-trans-octaprenyl-diphosphate:4-hydroxybenzoate 3-octaprenyltransferase, EC 2.5.1.-, 2.5.1.39
   4-Hydroxybenzoate + Farnesylfarnesylgeraniol → PPi + H+ + 3-Octaprenyl-4-hydroxybenzoate  (cytosol)

6. 3-octaprenyl-4-hydroxybenzoate carboxy-lyase, EC 4.1.1.-
   H+ + 3-Octaprenyl-4-hydroxybenzoate → CO2 + 2-Octaprenylphenol  (cytosol)